39486.0 (lanl/friendlyNets): Thiamine metabolism
Organism: Dorea formicigenerans
12 reactions and 9 genes.
The model file names no subsystems; reactions are grouped by the subsystem or pathway that their identifiers have in BiGG, VMH, KEGG or MetaCyc, so a group may be only a fragment of its pathway.

1. ATP:thiamine diphosphotransferase, EC 2.7.6.2
   ATP + Thiamin → TPP + AMP + H+  (cytosol)
   Genes: NQ560_RS11065 [WP_005334336.1]

2. 1-Deoxy-D-xylulose-5-phosphate pyruvate-lyase (carboxylating), EC 2.2.1.7
   Pyruvate + H+ + Glyceraldehyde3-phosphate → CO2 + 1-deoxy-D-xylulose5-phosphate  (cytosol)
   Genes: NQ560_RS13435 [WP_005333222.1] or dxs [WP_005330245.1]

3. 2-(2-carboxy-4-methylthiazol-5-yl)ethyl phosphate isomerase, EC 5.3.99.10
   (2R,5Z)-4-methyl-5-[2-(phosphonatooxy)ethylidene]-2,5-dihydro-1,3-thiazole-2-carboxylate → 2-(2-Carboxy-4-methylthiazol-5-yl)ethyl phosphate  (cytosol)
   Genes: NQ560_RS03400 [WP_117606644.1]

4. thiamine-phosphate diphosphorylase, EC 2.5.1.3
   2 H+ + 4-Amino-2-methyl-5-diphosphomethylpyrimidine + 2-(2-Carboxy-4-methylthiazol-5-yl)ethyl phosphate → CO2 + PPi + Thiamine phosphate  (cytosol)
   Genes: thiE [WP_005333734.1]

5. ATP:thiamin-phosphate phosphotransferase, EC 2.7.4.16
   ATP + H+ + Thiamine phosphate → ADP + TPP  (cytosol)
   Genes: NQ560_RS00590 [WP_005331872.1]

6. Thiamin hydrolase, EC 3.5.99.2
   H2O + Thiamin → H+ + Toxopyrimidine + 4-Methyl-5--2-hydroxyethyl-thiazole  (cytosol)

7. ATP:4-amino-5-hydroxymethyl-2-methylpyrimidine 5-phosphotransferase, EC 2.7.1.49
   Toxopyrimidine + ATP → 4-Amino-5-phosphomethyl-2-methylpyrimidine + ADP + H+  (cytosol)
   Genes: thiD [WP_005333737.1]

8. ATP:4-amino-2-methyl-5-phosphomethylpyrimidine phosphotransferase, EC 2.7.4.7
   ATP + H+ + 4-Amino-5-phosphomethyl-2-methylpyrimidine → ADP + 4-Amino-2-methyl-5-diphosphomethylpyrimidine  (cytosol)
   Genes: thiD [WP_005333737.1]

9. 2-methyl-4-amino-5-hydroxymethylpyrimidine-diphosphate:4-methyl-5-(2-phosphoethyl)-thiazole 2-methyl-4-aminopyridine-5-methenyltransferase, EC 2.5.1.3
   4-Methyl-5--2-phosphoethyl-thiazole + 4-Amino-2-methyl-5-diphosphomethylpyrimidine → Thiamine phosphate + PPi  (cytosol)
   Genes: thiE [WP_005333734.1]

10. thiC (gene name), EC 4.1.99.17
   S-Adenosyl-L-methionine + AIR ⇌ CO + Formate + L-Methionine + H+ + 4-Amino-5-phosphomethyl-2-methylpyrimidine + 5'-Deoxyadenosine  (cytosol)
   Genes: thiC [WP_005336130.1]

11. rxn02485
   Toxopyrimidine → AIR  (cytosol)

12. ATP:4-methyl-5-(2-hydroxyethyl)-thiazole 2-phosphotransferase, EC 2.7.1.50
   4-Methyl-5--2-hydroxyethyl-thiazole + ATP → ADP + H+ + 4-Methyl-5--2-phosphoethyl-thiazole  (cytosol)
   Genes: thiM [WP_040015517.1]